AGORA2 Escherichia coli KTE237: Vitamin B6 metabolism
Organism: Escherichia coli KTE237
14 reactions and 18 genes.

- D-Erythrose 4-phosphate + Water + Nicotinamide adenine dinucleotide <-> 4-Phospho-D-erythronate + 2 proton + Nicotinamide adenine dinucleotide - reduced in the cytosol. Erythrose 4-phosphate dehydrogenase (EC 1.2.1.72), encoded by 1181781.3.1896.peg.
- 4-Phospho-D-erythronate + Nicotinamide adenine dinucleotide <-> proton + Nicotinamide adenine dinucleotide - reduced + 2-Oxo-3-hydroxy-4-phosphobutanoate in the cytosol. Erythronate 4-phosphate (4per) dehydrogenase (EC 1.1.1.290), encoded by 1181781.3.1399_4.peg or 1181781.3.2972_3.peg.
- L-glutamate + 2-Oxo-3-hydroxy-4-phosphobutanoate <-> 2-Oxoglutarate + O-Phospho-4-hydroxy-L-threonine in the cytosol. O-Phospho-4-hydroxy-L-threonine:2-oxoglutarate aminotransferase (EC 2.6.1.52), encoded by 1181781.3.1283.peg.
- Water + O-Phospho-4-hydroxy-L-threonine -> 4-Hydroxy-L-threonine + hydrogenphosphate in the cytosol. 4-Hydroxy-L-threonine synthase (EC 4.2.3.1), encoded by WP_000781063.1 or A199_RS23685.
- Nicotinamide adenine dinucleotide + O-Phospho-4-hydroxy-L-threonine <-> 2-Amino-3-oxo-4-phosphonooxybutyrate + proton + Nicotinamide adenine dinucleotide - reduced in the cytosol. NAD-dependent threonine 4-phosphate dehydrogenase (EC 1.1.1.262), encoded by 1181781.3.253_6.peg.
- 2-Amino-3-oxo-4-phosphonooxybutyrate + proton -> 3-Amino-2-oxopropyl phosphate + Carbon dioxide in the cytosol. 4-hydroxythreonine-4-phosphate dehydrogenase (EC 1.1.1.262), encoded by A199_RS23445.
- 3-Amino-2-oxopropyl phosphate + 1-deoxy-D-xylulose 5-phosphate -> 2 Water + proton + Pyridoxine 5-phosphate + hydrogenphosphate in the cytosol. pyridoxine 5-phosphate synthase (EC 2.6.99.2), encoded by 1181781.3.3252.peg.
- O2 + Pyridoxine 5-phosphate -> Hydrogen peroxide + Pyridoxal 5-phosphate in the cytosol. Pyridoxine 5-Phosphate Oxidase (EC 1.4.3.5), encoded by 1181781.3.2121.peg.
- Nicotinamide adenine dinucleotide + Pyridoxine 5-phosphate -> proton + Nicotinamide adenine dinucleotide - reduced + Pyridoxal 5-phosphate in the cytosol. pyridoxine 5-phosphate oxidase (anaerboic (EC 1.4.3.5), no gene assigned.
- Nicotinamide adenine dinucleotide + O-Phospho-4-hydroxy-L-threonine <-> 3-Amino-2-oxopropyl phosphate + Carbon dioxide + Nicotinamide adenine dinucleotide - reduced in the cytosol. 4-(phosphonooxy)threonine:NAD oxidoreductase, encoded by A199_RS23445.
- ATP + Pyridoxamine -> ADP + proton + Pyridoxamine 5-phosphate in the cytosol. Pyridoxamine Kinase (EC 2.7.1.35), encoded by (A199_RS14810 or WP_001551163.1 or A199_RS10320) or (A199_RS23690 or WP_000241660.1).
- Water + O2 + Pyridoxamine 5-phosphate -> Hydrogen peroxide + Ammonium + Pyridoxal 5-phosphate in the cytosol. Pyridoxamine 5-Phosphate Oxidase (EC 1.4.3.5), encoded by A199_RS14800.
- ATP + Pyridoxal -> ADP + proton + Pyridoxal 5-phosphate in the cytosol. Pyridoxal Kinase (EC 2.7.1.35), encoded by 1181781.3.2119_11.peg or 1181781.3.3059_11.peg.
- ATP + Pyridoxine -> ADP + proton + Pyridoxine 5-phosphate in the cytosol. Pyridoxine Kinase (EC 2.7.1.35), encoded by (A199_RS10320 or WP_001551163.1 or A199_RS14810) or (WP_000241660.1 or A199_RS23690).